A KEGG organism pathway
Organism: Salmonella enterica subsp. enterica serovar Typhimurium ST4/74 (Prokaryotes > Bacteria > Enterobacteria > Salmonella)
Projected from a reference pathway through KEGG orthologs, so not all of it need apply to this organism.

[Reactions]
  O-1-Alk-1-enyl-2-acyl-sn-glycero-3-phosphoethanolamine => 1-(1-Alkenyl)-sn-glycero-3-phosphoethanolamine. O-1-Alk-1-enyl-2-acyl-sn-glycero-3-phosphoethanolamine + H2O <=> 1-(1-Alkenyl)-sn-glycero-3-phosphoethanolamine + Carboxylate (R07379, EC 3.1.1.4). Catalysed by phospholipase A1/A2: pldA (STM474_4135).
  1-Radyl-2-acyl-sn-glycero-3-phosphocholine => 1-Organyl-2-lyso-sn-glycero-3-phosphocholine. 1-Radyl-2-acyl-sn-glycero-3-phosphocholine + H2O <=> 1-Organyl-2-lyso-sn-glycero-3-phosphocholine + Carboxylate (R07387, EC 3.1.1.4). Catalysed by phospholipase A1/A2: pldA.

Name of this pathway: Ether lipid metabolism - Salmonella enterica subsp. enterica serovar Typhimurium ST4/74
KEGG pathway seb00565
Class: Metabolism > Lipid metabolism
